# Cardiolipin Biosynthesis CL(i-13:0/19:0/i-20:0/i-21:0) (PW333832)

Organism: Mus musculus
Category: Metabolic
Propagated by homology from PW247383

## Reactions among these elements
1. Dihydroxyacetone phosphate + NADH => Glycerol 3-phosphate + NAD; catalysed by Glycerol-3-phosphate dehydrogenase [NAD(+)], cytoplasmic (Gpd1)
2. Isotridecanoyl-CoA + Glycerol 3-phosphate => Coenzyme A + LysoPA(i-13:0/0:0); catalysed by Glycerol-3-phosphate acyltransferase

## Proteins
Glycerol-3-phosphate dehydrogenase [NAD(+)], cytoplasmic (Gpd1, P13707); Glycerol-3-phosphate dehydrogenase [NAD(+)], cytoplasmic (Gpd1, Q5DTS5); 1-Acyl-sn-glycerol-3-phosphate acyltransferase epsilon (Agpat5, Q9D1E8); 1-acyl-sn-glycerol-3-phosphate acyltransferase epsilon (Agpat5, Q8CGN6); Phosphatidate cytidylyltransferase 2 (Cds2, Q99L43); Phosphatidate cytidylyltransferase 2 (Cds2, Q6NSU1); CDP-diacylglycerol--glycerol-3-phosphate 3-phosphatidyltransferase, mitochondrial (Pgs1, Q8BHF7); CDP-diacylglycerol--glycerol-3-phosphate 3-phosphatidyltransferase, mitochondrial (Pgs1, Q8R4R7); Phosphatidylglycerophosphatase and protein-tyrosine phosphatase 1 (Ptpmt1, Q66GT5); Phosphatidylglycerophosphatase and protein-tyrosine phosphatase 1 (Ptpmt1, Q9D622); Glycerol-3-phosphate acyltransferase; Cardiolipin synthase

## Genes in the diagram
Gpam, Crls1

## Metabolites
CDP-DG(i-20:0/i-21:0); Coenzyme A; Cytidine monophosphate; Cytidine triphosphate; Dihydroxyacetone phosphate; Glycerol 3-phosphate; Hydrogen Ion; Isotridecanoyl-CoA; LysoPA(i-13:0/0:0); NAD; NADH; Nonadecanoyl-CoA; PG(16:0/16:0); Phosphate; Pyrophosphate; Water

## Summary
Cardiolipin (CL) is an important component of the inner mitochondrial membrane where it constitutes about 20% of the total lipid composition. It is essential for the optimal function of numerous enzymes that are involved in mitochondrial energy metabolism (Wikipedia). Cardiolipin biosynthesis occurs mainly in the mitochondria, but there also exists an alternative synthesis route for CDP-diacylglycerol that takes place in the endoplasmic reticulum. This second route may supplement this pathway. All membrane-localized enzymes are coloured dark green in the image. First, dihydroxyacetone phosphate (or glycerone phosphate) from glycolysis is used by the cytosolic enzyme glycerol-3-phosphate dehydrogenase [NAD(+)] to synthesize sn-glycerol 3-phosphate. Second, the mitochondrial outer membrane enzyme glycerol-3-phosphate acyltransferase esterifies an acyl-group to the sn-1 position of sn-glycerol 3-phosphate to form 1-acyl-sn-glycerol 3-phosphate (lysophosphatidic acid or LPA). Third, the enzyme 1-acyl-sn-glycerol-3-phosphate acyltransferase converts LPA into phosphatidic acid (PA or 1,2-diacyl-sn-glycerol 3-phosphate) by esterifying an acyl-group to the sn-2 position of the glycerol backbone. PA is then transferred to the inner mitochondrial membrane to continue cardiolipin synthesis. Fourth, magnesium-dependent phosphatidate cytidylyltransferase catalyzes the conversion of PA into CDP-diacylglycerol. Fifth, CDP-diacylglycerol--glycerol-3-phosphate 3-phosphatidyltransferase synthesizes phosphatidylglycerophosphate (PGP). Sixth, phosphatidylglycerophosphatase and protein-tyrosine phosphatase dephosphorylates PGP to form phosphatidylglycerol (PG). Last, cardiolipin synthase catalyzes the synthesis of cardiolipin by transferring a phosphatidyl group from a second CDP-diacylglycerol to PG. It requires a divalent metal cation cofactor.